One subsystem of Prochlorococcus MED4 (NWBRaVE/p-hm2-amgs-in-med4), a genome-scale metabolic model of Prochlorococcus marinus subsp. pastoris str. CCMP1986: 6 reactions and 9 genes.

reaction | equation | compartment | EC | gene rule | PMID
2,3,4,5-tetrahydrodipicolinate:NADP+ 4-oxidoreductase | H2O + NADP+ + 2 3 4 5-Tetrahydrodipicolinate <-> NADPH + H+ + (2S 4S)-4-Hydroxy-2 3 4 5-tetrahydrodipicolinate | cytoplasm | - | COBRAProtein306 [PMM0832] | -
LL-2,6-diaminoheptanedioate:2-oxoglutarate aminotransferase | H2O + L-Glutamate + 2 3 4 5-Tetrahydrodipicolinate -> 2-Oxoglutarate + LL-2_6-Diaminoheptanedioate | cytoplasm | - | COBRAProtein493 [PMM1500] | -
LL-2,6-Diaminoheptanedioate 2-epimerase | LL-2_6-Diaminoheptanedioate <-> meso-2_6-Diaminoheptanedioate | cytoplasm | - | COBRAProtein319 [PMM0888] | -
meso-2,6-diaminoheptanedioate carboxy-lyase | meso-2_6-Diaminoheptanedioate -> CO2 + L-Lysine | cytoplasm | - | COBRAProtein538 [PMM1648] and COBRAProtein383 [PMM1090] | -
UDP-N-acetylmuramoyl-L-alanyl-D-glutamate:(L)-meso-2,6-diaminoheptanedioate gamma-ligase | ATP + meso-2_6-Diaminoheptanedioate + UDP-N-acetylmuramoyl-L-alanyl-D-glutamate -> ADP + Orthophosphate + UDP-N-acetylmuramoyl-L-alanyl-D-gamma-glutamyl-meso-2_6-diaminopimelate | cytoplasm | - | COBRAProtein240 [PMM0610] and COBRAProtein161 [PMM0413] and COBRAProtein527 [PMM1613] | -
L-aspartate-4-semialdehyde hydro-lyase [adding pyruvate and cyclizing | Pyruvate + L-Aspartate 4-semialdehyde -> H2O + (2S 4S)-4-Hydroxy-2 3 4 5-tetrahydrodipicolinate | cytoplasm | - | COBRAProtein539 [PMM1653] | -

Subsystem: Lysine biosynthesis